De Novo Triacylglycerol Biosynthesis TG(22:1(13Z)/20:3(5Z,8Z,11Z)/22:5(4Z,7Z,10Z,13Z,16Z)) (PW157773)

Organism: Bos taurus
Category: Metabolic
Propagated by homology from PW024449

Reactions among these elements
1. Dihydroxyacetone phosphate + NADH => Glycerol 3-phosphate + NAD; catalyst: Glycerol-3-phosphate dehydrogenase [NAD(+)], cytoplasmic (GPD1)
2. Erucoyl-CoA + Glycerol 3-phosphate => Coenzyme A + LysoPA(22:1(13Z)/0:0); catalyst: Glycerol-3-phosphate acyltransferase (GNPAT)
3. LysoPA(22:1(13Z)/0:0) + Meadoyl-CoA => Coenzyme A + PA(22:1(13Z)/20:3(5Z,8Z,11Z)); catalyst: 1-Acyl-sn-glycerol-3-phosphate acyltransferase
4. PA(22:1(13Z)/20:3(5Z,8Z,11Z)) + Water => DG(22:1(13Z)/20:3(5Z,8Z,11Z)/0:0) + Phosphate; catalyst: Phosphatidate phosphatase
5. DG(22:1(13Z)/20:3(5Z,8Z,11Z)/0:0) + Osbondoyl-CoA => TG(22:1(13Z)/20:3(5Z,8Z,11Z)/22:5(4Z,7Z,10Z,13Z,16Z)) + Coenzyme A; catalyst: Diacylglycerol O-acyltransferase

Proteins
Glycerol-3-phosphate dehydrogenase [NAD(+)], cytoplasmic (GPD1, Q5EA88)

Metabolites
Coenzyme A; DG(22:1(13Z)/20:3(5Z,8Z,11Z)/0:0); Dihydroxyacetone phosphate; Erucoyl-CoA; Glycerol 3-phosphate; Hydrogen Ion; LysoPA(22:1(13Z)/0:0); Meadoyl-CoA; NAD; NADH; Osbondoyl-CoA; PA(22:1(13Z)/20:3(5Z,8Z,11Z)); Phosphate; TG(22:1(13Z)/20:3(5Z,8Z,11Z)/22:5(4Z,7Z,10Z,13Z,16Z)); Water

Description
A triglyceride (TG, triacylglycerol, TAG, or triacylglyceride) is an ester derived from glycerol and three fatty acids. Triglycerides are the main constituents of body fat in humans and other animals, as well as vegetable fat. They are also present in the blood to enable the bidirectional transference of adipose fat and blood glucose from the liver, and are a major component of human skin oils. (Wikipedia) De novo biosynthesis of triglycerides is also known as the phosphatidic acid pathway, and it is mainly associated with the liver and adipose tissue. All membrane-localized enzymes are coloured dark green in the image. First, dihydroxyacetone phosphate (or glycerone phosphate) from glycolysis is used by the cytosolic enzyme glycerol-3-phosphate dehydrogenase [NAD(+)] to synthesize sn-glycerol 3-phosphate. Second, the mitochondrial outer membrane enzyme glycerol-3-phosphate acyltransferase esterifies an acyl-group to the sn-1 position of sn-glycerol 3-phosphate to form 1-acyl-sn-glycerol 3-phosphate (lysophosphatidic acid or LPA). The next three steps are localized to the endoplasmic reticulum membrane. The enzyme 1-acyl-sn-glycerol-3-phosphate acyltransferase converts LPA into phosphatidic acid (1,2-diacyl-sn-glycerol 3-phosphate) by esterifying an acyl-group to the sn-2 position of the glycerol backbone. Next, magnesium-dependent phosphatidate phosphatase catalyzes the conversion of phosphatidic acid into diacylglycerol. Last, the enzyme diacylglycerol O-acyltransferase synthesizes triacylglycerol from diacylglycerol and a fatty acyl-CoA.